One subsystem of Path2Models BMID000000141730, a genome-scale metabolic model of Glaciecola nitratireducens (strain JCM 12485 / KCTC 12276 / FR1064): 3 reactions and 6 genes.
The model assigns no subsystems; reactions are grouped by the KEGG pathway of their KEGG reaction, so a group may be only a fragment of its pathway. Arrows are two-way because the pipeline did not curate directions.

- H(+) + beta-D-glucose 6-phosphate(2-) + ADP <=> ATP + D-glucopyranose in the intracellular. ATP:D-glucose 6-phosphotransferase (EC 2.7.1.1, 2.7.1.2), encoded by GNIT_2108. KEGG R00299.
- 2 H(+) + NADH(2-) + flavin mononucleotide <=> FMNH2 + NAD(+) in the intracellular. FMNH2:NAD+ oxidoreductase (EC 1.5.1.-, 1.5.1.29, 1.5.1.39, 1.5.1.41, 1.5.1.42), encoded by GNIT_0641 or MetaCyc_GJU2_198_MONOMER or MetaCyc_GJU2_1612_MONOMER or MetaCyc_GJU2_3417_MONOMER. KEGG R05705.
- 2 H(+) + flavin mononucleotide + NADPH <=> FMNH2 + NADP(+) in the intracellular. FMNH2:NADP+ oxidoreductase (EC 1.5.1.-, 1.5.1.29, 1.5.1.38, 1.5.1.39), encoded by GNIT_0641 or MetaCyc_GJU2_233_MONOMER. KEGG R05706.

Genes: GNIT_2108, GNIT_0641, MetaCyc_GJU2_198_MONOMER, MetaCyc_GJU2_1612_MONOMER, MetaCyc_GJU2_3417_MONOMER, MetaCyc_GJU2_233_MONOMER

Subsystem: Butirosin and neomycin biosynthesis